2751_or_mb1_mdr_rdr_dp_mb2_lib_bz_fix (JorgeAEP/JorgeEspejel_MasterThesis): Transport, ABC system
Organism: an organism or community that the file does not name
4 reactions and 4 genes.
The model file names no subsystems; reactions are grouped by the subsystem or pathway that their identifiers have in BiGG, VMH, KEGG or MetaCyc, so a group may be only a fragment of its pathway.

1. Cis 4 Hydroxy D proline transport via ABC system
   Cis 4 Hydroxy D proline [periplasm] + ATP [cytosol] + H2O [cytosol] => Cis 4 Hydroxy D proline [cytosol] + ADP [cytosol] + H+ [cytosol] + Phosphate [cytosol]
   Genes: MPMADM_03130

2. Trans 4 Hydroxy D proline transport via ABC system
   Trans 4 Hydroxy L proline [periplasm] + ATP [cytosol] + H2O [cytosol] => Trans 4 Hydroxy L proline [cytosol] + ADP [cytosol] + H+ [cytosol] + Phosphate [cytosol]
   Genes: MPMADM_03130

3. L Alaninylglutamate  LalaLglu  transport via ABC system  periplasm
   L-alanine-L-glutamate [periplasm] + ATP [cytosol] + H2O [cytosol] => L-alanine-L-glutamate [cytosol] + ADP [cytosol] + H+ [cytosol] + Phosphate [cytosol]
   Genes: MPMADM_02879 and MPMADM_03982 and MPMADM_03984

4. Pentanesulfonate transport via ABC system  periplasm
   ATP [cytosol] + H2O [cytosol] + Pentanesulfonate [periplasm] => ADP [cytosol] + H+ [cytosol] + Pentanesulfonate [cytosol] + Phosphate [cytosol]
   MetaNetX MNXR105297